One subsystem of mCADRE_iMiceBrain (BaloniLab/iMiceBrain), a genome-scale metabolic model of Mus musculus: 3 reactions and 11 genes.

1. Dehydroascorbate Reductase
   NADPH + Dehydroascorbide → NADP+ + L-Ascorbate  (cytoplasm)
   Genes: Glrx or Glrx2

2. D-Glucuronolactone:NAD+ oxidoreductase, EC 1.2.1.3
   2 H2O + NAD+ + D-Glucurono-6,3-Lactone → 3 H+ + NADH + D-Glucarate  (cytoplasm)
   Genes: Aldh9a1 or Aldh1a3 or Aldh3a2 or Aldh1a2 or Aldh3a1 or Aldh1a1 or Aldh3b1 or Aldh3b3 or Aldh3b2

3. Uronolactonase, endoplasmic reticulum, EC 3.1.1.19
   H+ + D-Glucuronate ⇌ H2O + D-Glucurono-6,3-Lactone  (endoplasmic_reticulum)

Subsystem: Vitamin C metabolism